Glyoxylate and dicarboxylate metabolism in Gardnerella vaginalis
Subsystem of 2702.152 (emmamglass/bacterialvaginosis_interactions), a genome-scale metabolic model of Gardnerella vaginalis. It holds 3 reactions and 4 genes.
The model file names no subsystems; reactions are grouped by the subsystem or pathway that their identifiers have in BiGG, VMH, KEGG or MetaCyc, so a group may be only a fragment of its pathway.
Gene identifiers with a prefix, such as cgy:CGLY_10085, appear to be sequence matches in KEGG and can belong to other species.

1. Phosphoglycolate Phosphatase, Glyoxysomal, EC 3.1.3.18
   2-Phosphoglycolate + H2O => Phosphate + Glycolate  (cytosol)
   Genes: cgy:CGLY_10085 or gvh:HMPREF9231_0751

2. 1,2-Ethanediol:Nad+ Oxidoreductase, EC 1.1.1.77
   1,2-Ethanediol + NAD <=> Glycolaldehyde + NADH + H+  (cytosol)
   Genes: gvh:HMPREF9231_0868

3. Formyltetrahydrofolate Hydrolase, EC 3.5.1.10
   H2O + 10-Formyltetrahydrofolate <=> Formate + H+ + Tetrahydrofolate  (cytosol)
   Genes: hae:halTADL_3051